# Thiamine metabolism - Chlamydia trachomatis A/5291
KEGG pathway ctrx00730
Organism: Chlamydia trachomatis A/5291 (Prokaryotes > Bacteria > Chlamydiota > Chlamydia)
Genes are placed on KEGG's reference pathway by orthology. The organism may not use every step.
Class: Metabolism > Metabolism of cofactors and vitamins

Reactions:
Thiamin diphosphate => Thiamin triphosphate. Thiamin diphosphate + ADP <=> Thiamin triphosphate + AMP (R11319, EC 2.7.4.3). Catalysed by adenylate kinase: A5291_00131.
D-Glyceraldehyde 3-phosphate + Pyruvate => 1-Deoxy-D-xylulose 5-phosphate. Pyruvate + D-Glyceraldehyde 3-phosphate <=> 1-Deoxy-D-xylulose 5-phosphate + CO2 (R05636, EC 2.2.1.7). Catalysed by 1-deoxy-D-xylulose-5-phosphate synthase: A5291_00352.
[Enzyme]-cysteine + L-Cysteine => [Enzyme]-S-sulfanylcysteine. [Enzyme]-cysteine + L-Cysteine <=> [Enzyme]-S-sulfanylcysteine + L-Alanine (R07460, EC 2.8.1.7). Catalysed by cysteine desulfurase: A5291_00274, A5291_00774.
